De Novo Triacylglycerol Biosynthesis TG(18:3(9Z,12Z,15Z)/22:4(7Z,10Z,13Z,16Z)/20:4(8Z,11Z,14Z,17Z)) (SMP0157926)

Organism: Bos taurus
Category: Metabolite Pathway / Metabolic
Propagated by homology from SMP0025724

Summary
A triglyceride (TG, triacylglycerol, TAG, or triacylglyceride) is an ester derived from glycerol and three fatty acids. Triglycerides are the main constituents of body fat in humans and other animals, as well as vegetable fat. They are also present in the blood to enable the bidirectional transference of adipose fat and blood glucose from the liver, and are a major component of human skin oils. (Wikipedia) De novo biosynthesis of triglycerides is also known as the phosphatidic acid pathway, and it is mainly associated with the liver and adipose tissue. All membrane-localized enzymes are coloured dark green in the image. First, dihydroxyacetone phosphate (or glycerone phosphate) from glycolysis is used by the cytosolic enzyme glycerol-3-phosphate dehydrogenase [NAD(+)] to synthesize sn-glycerol 3-phosphate. Second, the mitochondrial outer membrane enzyme glycerol-3-phosphate acyltransferase esterifies an acyl-group to the sn-1 position of sn-glycerol 3-phosphate to form 1-acyl-sn-glycerol 3-phosphate (lysophosphatidic acid or LPA). The next three steps are localized to the endoplasmic reticulum membrane. The enzyme 1-acyl-sn-glycerol-3-phosphate acyltransferase converts LPA into phosphatidic acid (1,2-diacyl-sn-glycerol 3-phosphate) by esterifying an acyl-group to the sn-2 position of the glycerol backbone. Next, magnesium-dependent phosphatidate phosphatase catalyzes the conversion of phosphatidic acid into diacylglycerol. Last, the enzyme diacylglycerol O-acyltransferase synthesizes triacylglycerol from diacylglycerol and a fatty acyl-CoA.

Proteins
Glycerol-3-phosphate dehydrogenase [NAD(+)], cytoplasmic (GPD1, Q5EA88)

Metabolites
Adrenoyl-CoA; Coenzyme A; DG(18:3(9Z,12Z,15Z)/22:4(7Z,10Z,13Z,16Z)/0:0); Dihydroxyacetone phosphate; Eicosatetraenoyl-CoA; Glycerol 3-phosphate; Hydrogen Ion; LysoPA(18:3(9Z,12Z,15Z)/0:0); NAD; NADH; PA(18:3(9Z,12Z,15Z)/22:4(7Z,10Z,13Z,16Z)); Phosphate; TG(18:3(9Z,12Z,15Z)/22:4(7Z,10Z,13Z,16Z)/20:4(8Z,11Z,14Z,17Z)); Water; α-Linolenoyl-CoA

Reactions among these elements
1. Dihydroxyacetone phosphate + NADH => Glycerol 3-phosphate + NAD; catalysed by Glycerol-3-phosphate dehydrogenase [NAD(+)], cytoplasmic (GPD1)
2. α-Linolenoyl-CoA + Glycerol 3-phosphate => Coenzyme A + LysoPA(18:3(9Z,12Z,15Z)/0:0); catalysed by Glycerol-3-phosphate acyltransferase (GNPAT)
3. LysoPA(18:3(9Z,12Z,15Z)/0:0) + Adrenoyl-CoA => Coenzyme A + PA(18:3(9Z,12Z,15Z)/22:4(7Z,10Z,13Z,16Z)); catalysed by 1-Acyl-sn-glycerol-3-phosphate acyltransferase (AGPAT1)
4. PA(18:3(9Z,12Z,15Z)/22:4(7Z,10Z,13Z,16Z)) + Water => DG(18:3(9Z,12Z,15Z)/22:4(7Z,10Z,13Z,16Z)/0:0) + Phosphate; catalysed by Phosphatidate phosphatase
5. DG(18:3(9Z,12Z,15Z)/22:4(7Z,10Z,13Z,16Z)/0:0) + Eicosatetraenoyl-CoA => TG(18:3(9Z,12Z,15Z)/22:4(7Z,10Z,13Z,16Z)/20:4(8Z,11Z,14Z,17Z)) + Coenzyme A; catalysed by Diacylglycerol O-acyltransferase

References
PMID 16305752, PMID 16276094, PMID 11860120, PMID 19393038, PMID 11827942, PMID 12077321